Folate biosynthesis in uncultured Coprococcus sp.
Subsystem of 458253.0 (lanl/friendlyNets), a genome-scale metabolic model of uncultured Coprococcus sp.. It holds 11 reactions and 7 genes.
The model file names no subsystems; reactions are grouped by the subsystem or pathway that their identifiers have in BiGG, VMH, KEGG or MetaCyc, so a group may be only a fragment of its pathway.

- H2O + GTP => Formamidopyrimidine nucleoside triphosphate in the cytosol. GTP 8,9-hydrolase (EC 3.5.4.16), encoded by SCH71933.1.
- Formamidopyrimidine nucleoside triphosphate + H2O <=> 2,5-Diaminopyrimidine nucleoside triphosphate + Formate + H+ in the cytosol. formamidopyrimidine nucleoside triphosphate amidohydrolase (EC 3.5.4.16), encoded by SCH71933.1.
- 2,5-Diaminopyrimidine nucleoside triphosphate <=> 2,5-Diamino-6-(5'-triphosphoryl-3',4'-trihydroxy-2'-oxopentyl)- amino-4-oxopyrimidine in the cytosol. 2,5-Diaminopyrimidine nucleoside triphosphate mutase (EC 3.5.4.16), encoded by SCH71933.1.
- 2,5-Diamino-6-(5'-triphosphoryl-3',4'-trihydroxy-2'-oxopentyl)- amino-4-oxopyrimidine => 7,8-Dihydroneopterin 3'-triphosphate + H2O in the cytosol. 2-Amino-4-hydroxy-6-(erythro-1,2,3-trihydroxypropyl) dihydropteridine triphosphate hydrolase (EC 3.5.4.16), encoded by SCH63917.1 or SCH71933.1.
- 3 H2O + 7,8-Dihydroneopterin 3'-triphosphate => 3 Phosphate + 3 H+ + Dihydroneopterin in the cytosol. 2-Amino-4-hydroxy-6-(erythro-1,2,3-trihydroxypropyl) dihydropteridine triphosphate phosphohydrolase (alkaline optimum) (EC 3.1.3.1), encoded by SCH71971.1.
- Dihydroneopterin <=> Glycolaldehyde + 6-hydroxymethyl dihydropterin in the cytosol. 2-amino-4-hydroxy-6-(D-erythro-1,2,3-trihydroxypropyl)-7,8-dihydropteridine glycolaldehyde-lyase (EC 4.1.2.25), encoded by SCH72047.1.
- ATP + 6-hydroxymethyl dihydropterin => AMP + H+ + 2-Amino-4-hydroxy-6-hydroxymethyl-7-8-dihydropteridinediphosphate in the cytosol. ATP:2-amino-4-hydroxy-6-hydroxymethyl-7,8-dihydropteridine 6'-pyrophosphotransferase (EC 2.7.6.3), encoded by SCH72047.1.
- ABEE + 2-Amino-4-hydroxy-6-hydroxymethyl-7-8-dihydropteridinediphosphate => PPi + H+ + Dihydropteroate in the cytosol. 2-amino-4-hydroxy-6-hydroxymethyl-7,8-dihydropteridine-diphosphate:4-aminobenzoate 2-amino-4-hydroxydihydropteridine-6-methenyltransferase (EC 2.5.1.15), encoded by SCH72047.1 or SCH72005.1.
- ABEE + 6-hydroxymethyl dihydropterin <=> H2O + Dihydropteroate in the cytosol. 2-amino-4-hydroxy-6-hydroxymethyl-7,8-dihydropteridine:4-aminobenzoate 2-amino-4-hydroxydihydropteridine-6-methenyltransferase (EC 2.5.1.15), encoded by SCH72047.1 or SCH72005.1.
- ATP + L-Glutamate + Dihydropteroate => ADP + Phosphate + H+ + Dihydrofolate in the cytosol. 7,8-dihydropteroate:L-glutamate ligase (ADP-forming) (EC 6.3.2.12, 6.3.2.17), encoded by (SCH71885.1 or SCG92991.1) and (SCH71885.1 or SCG92991.1).
- ATP + L-Glutamate + Tetrahydrofolate => THF-L-glutamate + ADP + Phosphate + H+ in the cytosol. Tetrahydrofolate:L-glutamate gamma-ligase (ADP-forming) (EC 6.3.2.17), encoded by SCH71885.1 or SCG92991.1.

Genes: SCH72047.1, SCH72005.1, SCH63917.1, SCH71933.1, SCH71971.1, SCH71885.1, SCG92991.1